AGORA2 Staphylococcus aureus M1095: Purine synthesis
Organism: Staphylococcus aureus M1095
11 reactions and 12 genes.

- N6-(1,2-Dicarboxyethyl)-AMP ⇌ AMP + Fumarate in the cytosol. adenylsuccinate lyase (EC 4.3.2.2), encoded by U5Q_RS14185.
- (S)-2-[5-Amino-1-(5-phospho-D-ribosyl)imidazole-4-carboxamido]succinate ⇌ 5-Amino-1-(5-Phospho-D-ribosyl)imidazole-4-carboxamide + Fumarate in the cytosol. adenylosuccinate lyase (EC 4.3.2.2), encoded by U5Q_RS14185.
- 10-Formyltetrahydrofolate + 5-Amino-1-(5-Phospho-D-ribosyl)imidazole-4-carboxamide ⇌ 5-Formamido-1-(5-phospho-D-ribosyl)imidazole-4-carboxamide + 5,6,7,8-Tetrahydrofolate in the cytosol. Phosphoribosylaminoimidazolecarboxamide Formyltransferase (EC 2.1.2.3), encoded by 1158468.3.931_12.peg.
- H2O + IMP ⇌ 5-Formamido-1-(5-phospho-D-ribosyl)imidazole-4-carboxamide in the cytosol. IMP Cyclohydrolase (EC 2.1.2.3, 3.5.4.10), encoded by 1158468.3.931_12.peg.
- L-glutamine + H2O + 5-Phospho-alpha-D-ribose 1-diphosphate → L-glutamate + Diphosphate + 5-Phospho-beta-D-ribosylamine in the cytosol. Glutamine Phosphoribosyldiphosphate Amidotransferase (EC 2.4.2.14), encoded by 1158468.3.928.peg.
- ATP + Glycine + 5-Phospho-beta-D-ribosylamine → ADP + N1-(5-Phospho-D-ribosyl)glycinamide + H+ + phosphate in the cytosol. phosphoribosylglycinamide synthetase (EC 6.3.4.13), encoded by 1158468.3.932.peg.
- 10-Formyltetrahydrofolate + N1-(5-Phospho-D-ribosyl)glycinamide → N2-Formyl-N1-(5-phospho-D-ribosyl)glycinamide + H+ + 5,6,7,8-Tetrahydrofolate in the cytosol. phosphoribosylglycinamide formyltransferase, irreversible (EC 2.1.2.2), encoded by 1158468.3.930_3.peg.
- ATP + N2-Formyl-N1-(5-phospho-D-ribosyl)glycinamide + L-glutamine + H2O → ADP + 2-(Formamido)-N1-(5-phospho-D-ribosyl)acetamidine + L-glutamate + H+ + phosphate in the cytosol. Phosphoribosylformylglycinamidine Synthase (EC 6.3.5.3), encoded by 1158468.3.925_7.peg or 1158468.3.926_6.peg or 1158468.3.927_5.peg.
- ATP + 2-(Formamido)-N1-(5-phospho-D-ribosyl)acetamidine → ADP + 5-amino-1-(5-phospho-D-ribosyl)imidazole + 2 H+ + phosphate in the cytosol. phosphoribosylaminoimidazole synthase (EC 6.3.3.1), encoded by 1158468.3.929_8.peg.
- 5-amino-1-(5-phospho-D-ribosyl)imidazole + ATP + Bicarbonate → 5-amino-1-(5-phospho-D-ribosyl)imidazole-4-carboxylate + ADP + H+ + phosphate in the cytosol. Phosphoribosylaminoimidazole carboxylase (EC 4.1.1.21), encoded by 1158468.3.922_22.peg or 1158468.3.923_15.peg.
- 5-amino-1-(5-phospho-D-ribosyl)imidazole-4-carboxylate + L-aspartate + ATP → (S)-2-[5-Amino-1-(5-phospho-D-ribosyl)imidazole-4-carboxamido]succinate + ADP + H+ + phosphate in the cytosol. phosphoribosylaminoimidazolesuccinocarboxamide synthase (EC 6.3.2.6), encoded by 1158468.3.924_10.peg.